Glycine, serine and threonine metabolism in Campylobacter rectus
Subsystem of 203.100 (emmamglass/Bacterial_Pathogens_GENRE_Database), a genome-scale metabolic model of Campylobacter rectus. It holds 16 reactions and 19 genes.
The model file names no subsystems; reactions are grouped by the subsystem or pathway that their identifiers have in BiGG, VMH, KEGG or MetaCyc, so a group may be only a fragment of its pathway.
The model names genes by KEGG entries, such as crx:CRECT_2259. These are probably homologs, not this organism's own genes.

1. D-Glycerate Dehydrogenase (rxn27943_c), EC 1.1.1.26, 1.1.1.29, 1.1.1.81
   Glycerate + NAD <-> Hydroxypyruvate + NADH + H+  (cytosol)
   Genes: crx:CRECT_2259

2. 3Php Transaminase (rxn20630_c), EC 2.6.1.52
   2-Oxoglutarate + phosphoserine <-> 3-Phosphonooxypyruvate + L-Glutamate  (cytosol)
   Genes: crx:CRECT_2067

3. Phosphoglycerate Dehydrogenase (rxn31801_c), EC 1.1.1.95
   3-Phosphoglycerate + NAD <-> NADH + H+ + 3-Phosphonooxypyruvate  (cytosol)
   Genes: crx:CRECT_0553

4. Creatine amidinohydrolase (rxn01142_c), EC 3.5.3.3
   Creatine + H2O -> Urea + Sarcosine  (cytosol)
   Genes: rxy:Rxyl_0461 or taw:EI545_09525

5. ATP:L-homoserine O-phosphotransferase (rxn38153_c), EC 2.7.1.39
   L-Homoserine + ATP -> O-Phospho-L-homoserine + ADP + H+  (cytosol)
   Genes: crx:CRECT_1969

6. O-Phospho-L-homoserine phospho-lyase (adding water) (rxn31088_c), EC 4.2.3.1, 4.2.99.2
   H2O + O-Phospho-L-homoserine -> Phosphate + L-Threonine  (cytosol)
   Genes: cft:CFF04554_1068 or crx:CRECT_1399

7. L-serine dehydratase (rxn30143_c), EC 4.3.1.19
   L-Threonine -> NH3 + 2-Oxobutyrate  (cytosol)
   Genes: cha:CHAB381_1373 or crx:CRECT_1271

8. L-O-Phosphoserine phosphohydrolase (rxn30983_c), EC 3.1.3.3
   H2O + phosphoserine -> Phosphate + L-Serine  (cytosol)
   Genes: crx:CRECT_2092

9. L-Serine Ammonia-Lyase (rxn32961_c), EC 4.2.1.13, 4.3.1.17, 4.3.1.19
   L-Serine -> NH3 + Pyruvate  (cytosol)
   Genes: cha:CHAB381_1373 or crx:CRECT_1271

10. Tryptophan Synthase (rxn33994_c), EC 4.2.1.20
   L-Serine + Indoleglycerol phosphate <-> H2O + L-Tryptophan + Glyceraldehyde3-phosphate  (cytosol)
   Genes: crx:CRECT_2045 or crx:CRECT_2046

11. Cdp-Diacylglycerol:L-Serine 3-Phosphatidyltransferase (rxn06044_c), EC 2.7.8.8
   L-Serine + CDP-diacylglycerol <-> CMP + H+ + ps_BS  (cytosol)
   Genes: crx:CRECT_1663

12. 5,10-Methylenetetrahydrofolate:glycine hydroxymethyltransferase (rxn38130_c), EC 2.1.2.1
   L-Serine + Tetrahydrofolate <-> H2O + Glycine + 5-10-Methylenetetrahydrofolate  (cytosol)
   Genes: crx:CRECT_0452

13. Aspartate Kinase (rxn27724_c), EC 2.7.2.4
   ATP + L-Aspartate <-> ADP + 4-Phospho-L-aspartate  (cytosol)
   Genes: crx:CRECT_0921

14. Aspartate-Semialdehyde Dehydrogenase (rxn33374_c), EC 1.2.1.11
   4-Phospho-L-aspartate + NADPH + H+ <-> L-Aspartate4-semialdehyde + NADP + Phosphate  (cytosol)
   Genes: crx:CRECT_1937 or kci:CKCE_0405

15. Homoserine Dehydrogenase (rxn27933_c), EC 1.1.1.3
   NAD + L-Homoserine <-> NADH + H+ + L-Aspartate4-semialdehyde  (cytosol)
   Genes: crx:CRECT_2135

16. Homoserine Dehydrogenase (rxn27932_c), EC 1.1.1.3
   NADP + L-Homoserine <-> NADPH + H+ + L-Aspartate4-semialdehyde  (cytosol)
   Genes: crx:CRECT_2135

Genes: crx:CRECT_2259, crx:CRECT_2067, rxy:Rxyl_0461, taw:EI545_09525, crx:CRECT_1937, kci:CKCE_0405, crx:CRECT_1969, cha:CHAB381_1373, crx:CRECT_1271, crx:CRECT_0553, crx:CRECT_2092, crx:CRECT_0921, crx:CRECT_2045, crx:CRECT_2046, cft:CFF04554_1068, crx:CRECT_1399, crx:CRECT_1663, crx:CRECT_2135, crx:CRECT_0452